# Xylene degradation - Bacillus cereus B4264
KEGG pathway bcb00622
Organism: Bacillus cereus B4264 (Prokaryotes > Bacteria > Bacilli > Bacillus)
Genes are placed on KEGG's reference pathway by orthology. The organism may not use every step.
Class: Metabolism > Xenobiotics biodegradation and metabolism

Reactions:
* 4-Methylcatechol => 2-Hydroxy-5-methyl-cis,cis-muconic semialdehyde. 4-Methylcatechol + Oxygen <=> 2-Hydroxy-5-methyl-cis,cis-muconic semialdehyde (R05295, EC 1.13.11.2). Catalysed by catechol 2,3-dioxygenase: BCB4264_A3639, BCB4264_A4479.
* 2-Hydroxy-5-methyl-cis,cis-muconate <=> 2-Oxo-5-methyl-cis-muconate (R05389, EC 5.3.2.6). Catalysed by 4-oxalocrotonate tautomerase: BCB4264_A5500.
* 2,3-Dihydroxytoluene => 2-Hydroxy-6-keto-2,4-heptadienoate. 2,3-Dihydroxytoluene + Oxygen <=> 2-Hydroxy-6-keto-2,4-heptadienoate (R04089, EC 1.13.11.2). Catalysed by catechol 2,3-dioxygenase: BCB4264_A3639, BCB4264_A4479.
